One subsystem of AGORA2 Blautia torques ERR2221189, a genome-scale metabolic model of Blautia torques ERR2221189, version 2.01: 7 reactions and 4 genes.

1. L,L-diaminopimelate aminotransferase, EC 2.6.1.83
   LL-2,6-Diaminoheptanedioate + 2-Oxoglutarate <=> L-glutamate + H2O + H+ + 2,3,4,5-Tetrahydrodipicolinate  (cytosol)
   Genes: ERR2221189.contigs.RAST.CDS.2142

2. diaminopimelate epimerase, EC 5.1.1.7
   LL-2,6-Diaminoheptanedioate <=> meso-2,6-Diaminoheptanedioate  (cytosol)
   Genes: ERR2221189.contigs.RAST.CDS.1234

3. diaminopimelate decarboxylase, EC 4.1.1.20
   meso-2,6-Diaminoheptanedioate + H+ => CO2 + L-lysine  (cytosol)
   Genes: ERR2221189.contigs.RAST.CDS.1657

4. lysine decarboxylase, EC 4.1.1.18
   H+ + L-lysine => 1,5-Diaminopentane + CO2  (cytosol)
   Genes: ERR2221189.contigs.RAST.CDS.1169

5. dihydrodipicolinate synthase, EC 4.3.3.7
   L-Aspartate 4-semialdehyde + Pyruvate => 2,3-Dihydrodipicolinate + 2 H2O + H+  (cytosol)

6. dihydrodipicolinate reductase (NADPH), EC 1.3.1.26
   2,3-Dihydrodipicolinate + H+ + NADPH => NADP+ + 2,3,4,5-Tetrahydrodipicolinate  (cytosol)

7. L-2-Amino-6-oxopimelate conversion to 2,3,4,5-Tetrahydrodipicolinate (spontaneous)
   L-2-Amino-6-oxopimelate => H2O + H+ + 2,3,4,5-Tetrahydrodipicolinate  (cytosol)

Subsystem: Lysine metabolism